Intracellular demand in Acinetobacter baumannii strain 1096996.4
Subsystem of iCN718 strain model 1096996.4, a genome-scale metabolic model of Acinetobacter baumannii strain 1096996.4. It holds 8 reactions.

Boundary reactions, cytosol, leaves the system: L-Methionine; protein; RNA c; Cav c; Phospholipid c; Lipids c; Lps c; Biomass: total.